One subsystem of Klebsiella_variicola_Metacyc (JunGeng/Microbiota-D3), a genome-scale metabolic model of Klebsiella variicola: 3 reactions and 4 genes.

1. dihydrolipoamide dehydrogenase;dihydrolipoate dehydrogenase;dihydrolipoyltranssuccinylase N6-(dihydrolipoyl)lysine:NAD+ oxidoreductase;dihydrolipoyl dehydrogenase, EC 1.8.1.4
   NAD+ + Oxo-glutarate-dehydrogenase-DH-lipoyl <=> NADH + Oxo-glutarate-dehydrogenase-lipoyl + H+  (system)
   Genes: WP_002888731.1 or WP_039102881.1
   Evidence: PMID 13767908, 13471525, 16746974, 10966480

2. 2-oxoglutarate decarboxylase;oxoglutarate dehydrogenase, EC 1.2.4.2
   2-oxoglutarate + Oxo-glutarate-dehydrogenase-lipoyl + H+ => CO2 + Oxo-glutarate-dehydro-suc-DH-lipoyl  (system)
   Genes: WP_008805687.1

3. dihydrolipoyltranssuccinylase;dihydrolipoyllysine-residue succinyltransferase, EC 2.3.1.61
   Oxo-glutarate-dehydrogenase-DH-lipoyl + succinyl-CoA <=> coenzyme A + Oxo-glutarate-dehydro-suc-DH-lipoyl  (system)
   Genes: WP_012542428.1

Genes: WP_008805687.1, WP_002888731.1, WP_039102881.1, WP_012542428.1

Subsystem: 2-oxoglutarate decarboxylation to succinyl-CoA